Transport, extracellular in Cardiobacterium hominis ATCC 15826
Subsystem of EMBL GEMs Cardiobacterium hominis ATCC 15826, a genome-scale metabolic model of Cardiobacterium hominis ATCC 15826. It holds 36 reactions and 20 genes.
The model file names no subsystems; reactions are grouped by the subsystem or pathway that their identifiers have in BiGG, VMH, KEGG or MetaCyc, so a group may be only a fragment of its pathway.

- Acetaldehyde [extracellular space] <-> Acetaldehyde [cytosol]. Acetaldehyde reversible transport, spontaneous (no gene).
- Phosphoenolpyruvate [cytosol] + N-Acetyl-D-mannosamine [extracellular space] -> N-Acetyl-D-mannosamine 6-phosphate [cytosol] + Pyruvate [cytosol]. N-acetyl-D-mannosamine transport via PTS, encoded by EL199_RS03310 and ptsP and EL199_RS02415 and EL199_RS02410 and manX.
- 2-Oxoglutarate [extracellular space] + H+ [extracellular space] <-> 2-Oxoglutarate [cytosol] + H+ [cytosol]. 2 oxoglutarate reversible transport via symport, encoded by EL199_RS10845.
- L-Alanine [extracellular space] + H+ [extracellular space] <-> L-Alanine [cytosol] + H+ [cytosol]. L alanine reversible transport via proton symport, encoded by EL199_RS06870.
- L-Aspartate [extracellular space] + 3 H+ [extracellular space] -> L-Aspartate [cytosol] + 3 H+ [cytosol]. L-asparate transport via proton symport (3 H), encoded by EL199_RS11140 or EL199_RS04785.
- Benzoate [extracellular space] <-> Benzoate [cytosol]. Benzoate transport (diffusion), spontaneous (no gene).
- CO2 [extracellular space] <-> CO2 [cytosol]. CO2 transporter via diffusion, spontaneous (no gene).
- H+ [extracellular space] + D-Lactate [extracellular space] <-> H+ [cytosol] + D-Lactate [cytosol]. D lactate transport via proton symport, encoded by EL199_RS02005.
- Ethanolamine [extracellular space] <-> Ethanolamine [cytosol]. Ethanolamine transport via diffusion  extracellular, no gene assigned.
- Phosphoenolpyruvate [cytosol] + D-Fructose [extracellular space] -> D-Fructose 6-phosphate [cytosol] + Pyruvate [cytosol]. Fructose transport via PEP:Pyr PTS (f6p generating), encoded by EL199_RS03310 and ptsP and EL199_RS02415 and EL199_RS02410 and manX.
- Fumarate [extracellular space] + 3 H+ [extracellular space] -> Fumarate [cytosol] + 3 H+ [cytosol]. Fumarate transport via proton symport (3 H), encoded by dcuC or EL199_RS11140 or EL199_RS04785.
- D-Glyceraldehyde [extracellular space] <-> D-Glyceraldehyde [cytosol]. Glyceraldehyde facilitated diffusion, no gene assigned.
- Glycolate [extracellular space] + H+ [extracellular space] <-> Glycolate [cytosol] + H+ [cytosol]. Glycolate transport via proton symport, reversible, encoded by EL199_RS02005.
- H2O [extracellular space] <-> H2O [cytosol]. H2O transport via diffusion, spontaneous (no gene).
- Hydrogen sulfide [extracellular space] <-> Hydrogen sulfide [cytosol]. H2St, spontaneous (no gene).
- H+ [extracellular space] + L-Lactate [extracellular space] <-> H+ [cytosol] + L-Lactate [cytosol]. L lactate reversible transport via proton symport, encoded by EL199_RS02005.
- H+ [extracellular space] + L-Lysine [extracellular space] -> H+ [cytosol] + L-Lysine [cytosol]. L lysine reversible transport via proton symport, encoded by EL199_RS10960.
- 3 H+ [extracellular space] + L-Malate [extracellular space] -> 3 H+ [cytosol] + L-Malate [cytosol]. Malate transport via proton symport (3 H), encoded by EL199_RS11140 or EL199_RS04785.
- Sodium [cytosol] + H+ [extracellular space] -> H+ [cytosol] + Sodium [extracellular space]. Sodium proton antiporter  HNA is 11, encoded by nhaA or nhaC.
- 2 Sodium [cytosol] + 3 H+ [extracellular space] -> 3 H+ [cytosol] + 2 Sodium [extracellular space]. Sodium proton antiporter (H:NA is 1.5), encoded by EL199_RS12385.
- Ammonium [extracellular space] <-> Ammonium [cytosol]. Ammonia reversible transport, spontaneous (no gene).
- H2O [cytosol] + NMN [extracellular space] -> H+ [cytosol] + Nicotinamide [cytosol] + Alpha-D-Ribose 5-phosphate [cytosol]. NMN transport via NMN glycohydrolase (EC 3.2.2.14), no gene assigned.
- Nitric oxide [extracellular space] <-> Nitric oxide [cytosol]. NO transport (diffusion), no gene assigned.
- O2 [extracellular space] <-> O2 [cytosol]. O2 transport  diffusion, spontaneous (no gene).
- H+ [extracellular space] + Phosphate [extracellular space] <-> H+ [cytosol] + Phosphate [cytosol]. Phosphate reversible transport via symport, encoded by EL199_RS03540 or EL199_RS06570.
- Sodium [extracellular space] + (R)-Pantothenate [extracellular space] <-> Sodium [cytosol] + (R)-Pantothenate [cytosol]. Pantothenate sodium symporter, no gene assigned.
- Sodium [extracellular space] + L-Proline [extracellular space] -> Sodium [cytosol] + L-Proline [cytosol]. Na+/Proline-L symporter, encoded by putP.
- Pyridoxine [extracellular space] <-> Pyridoxine [cytosol]. Pyridoxine transport via diffusion, no gene assigned.
- Sodium [extracellular space] + L-Serine [extracellular space] -> Sodium [cytosol] + L-Serine [cytosol]. L-serine via sodium symport, encoded by sstT.
- Spermidine [cytosol] + H+ [extracellular space] -> H+ [cytosol] + Spermidine [extracellular space]. Spermidine transport out via proton antiport, no gene assigned.
- 3 H+ [extracellular space] + Succinate [extracellular space] -> 3 H+ [cytosol] + Succinate [cytosol]. Succintate transport via proton symport (3 H), encoded by EL199_RS11140 or EL199_RS04785.
- H+ [extracellular space] + Succinate [extracellular space] <-> H+ [cytosol] + Succinate [cytosol]. Succinate transport via proton symport, encoded by EL199_RS10845.
- Sodium [extracellular space] + L-Threonine [extracellular space] -> Sodium [cytosol] + L-Threonine [cytosol]. L-threonine  via sodium symport, encoded by sstT.
- Uracil [extracellular space] <-> Uracil [cytosol]. Uracil transport via facilated diffusion, encoded by EL199_RS08040.
- Urea [extracellular space] <-> Urea [cytosol]. Urea transport via facilitate diffusion, no gene assigned.
- H+ [extracellular space] + Xanthosine [extracellular space] <-> H+ [cytosol] + Xanthosine [cytosol]. Xanthosine transport in via proton symport, no gene assigned.